target_model_Cluster22_nrps (kaist-sbml/gem): Chloroalkane and chloroalkene degradation
Organism: an organism or community that the file does not name
3 reactions and 1 gene.

1. cis-1,3-Dichloropropene chlorohydrolase (R05368)
   cis-1,3-Dichloropropene + H2O ⇌ Chloride + cis-3-Chloro-2-propene-1-ol + H+  (cytoplasm)
   Genes: SAP1_RS24755

2. trans-1,3-Dichloropropene chlorohydrolase (R05367)
   H2O + 1,3-Dichloropropene ⇌ trans-3-Chloro-2-propene-1-ol + Chloride + H+  (cytoplasm)
   Genes: SAP1_RS24755

3. 1,2-Dichloroethane halidohydrolase (R05284)
   H2O + 1,2-Dichloroethane ⇌ H+ + Chloride + 2-Chloroethanol  (cytoplasm)
   Genes: SAP1_RS24755